Amino sugar and nucleotide sugar metabolism in Clostridium chauvoei
Subsystem of 46867.0 (lanl/friendlyNets), a genome-scale metabolic model of Clostridium chauvoei. It holds 15 reactions and 15 genes.
The model file names no subsystems; reactions are grouped by the subsystem or pathway that their identifiers have in BiGG, VMH, KEGG or MetaCyc, so a group may be only a fragment of its pathway.

reaction | equation | compartment | EC | gene rule | PMID
N-Acetyl-D-glucosamine-6-phosphate amidohydrolase | N-Acetyl-D-glucosamine 6-phosphate + H2O <=> Acetate + D-Glucosamine phosphate | cytosol | 3.5.1.25 | nagA [WP_021876585.1] | -
D-glucosamine-6-phosphate aminohydrolase (ketol isomerizing) | H2O + D-Glucosamine phosphate => NH3 + D-fructose-6-phosphate | cytosol | 3.5.99.6 | nagB [WP_079481041.1] | -
D-Glucosamine 1-phosphate 1,6-phosphomutase | D-Glucosamine1-phosphate <=> D-Glucosamine phosphate | cytosol | 5.4.2.10 | glmM [WP_021876997.1] | -
N-Acetyl-D-glucosamine 6-phosphate 2-epimerase | N-Acetyl-D-glucosamine 6-phosphate <=> N-Acetylmannosamine 6-phosphate | cytosol | 5.1.3.9 | BTM20_RS03900 [WP_021874985.1] or BTM20_RS03910 [WP_021874987.1] | -
UDP-N-acetylmuramate:NADP+ oxidoreductase | NADP + UDP-MurNAc <=> UDP-N-acetylglucosamine enolpyruvate + NADPH + H+ | cytosol | 1.1.1.158, 1.3.1.98 | murB [WP_021874606.1] | -
Acetyl-CoA:D-glucosamine-1-phosphate N-acetyltransferase | D-Glucosamine1-phosphate + Acetyl-CoA => N-Acetyl-D-glucosamine1-phosphate + CoA + H+ | cytosol | 2.3.1.157 | glmU [WP_021876765.1] and glmU [WP_021876765.1] | -
UTP:N-acetyl-alpha-D-glucosamine-1-phosphate uridylyltransferase | UTP + N-Acetyl-D-glucosamine1-phosphate => PPi + UDP-N-acetylglucosamine | cytosol | 2.7.7.23 | glmU [WP_021876765.1] and glmU [WP_021876765.1] | -
UDP-N-acetyl-D-glucosamine 2-epimerase | H2O + UDP-N-acetylglucosamine => UDP + N-Acetyl-D-mannosamine | cytosol | 3.2.1.183, 5.1.3.14 | WP_242944858.1 or wecB [WP_079481100.1] | -
N-Acetylneuraminate pyruvate-lyase (N-acetyl-D-mannosamine-forming) | Neu5Ac <=> N-Acetyl-D-mannosamine + Pyruvate | cytosol | 2.7.1.59, 4.1.3.3, 4.2.1.66 | BTM20_RS03915 [WP_021874988.1] | -
phosphoenolpyruvate:N-acetyl-D-mannosamine C-(1-carboxyvinyl)transferase (phosphate-hydrolysing, 2-carboxy-2-oxoethyl-forming) | H2O + Phosphoenolpyruvate + N-Acetyl-D-mannosamine => Phosphate + Neu5Ac | cytosol | 2.5.1.56, 4.1.3.19 | neuB [WP_079481140.1] | -
CTP:N-acetylneuraminate cytidylyltransferase | CTP + Neu5Ac => CMP-N-acetylneuraminate + PPi + H+ | cytosol | 2.7.7.43 | BTM20_RS03695 [WP_021874944.1] | -
ATP:N-acyl-D-mannosamine 6-phosphotransferase | ATP + N-Acetyl-D-mannosamine => N-Acetylmannosamine 6-phosphate + ADP + H+ | cytosol | 2.7.1.60 | BTM20_RS03930 [WP_021874991.1] | -
UDP-N-acetyl-D-glucosamine 2-epimerase | UDP-N-acetylglucosamine <=> UDP-N-acetyl-D-mannosamine | cytosol | 5.1.3.14 | WP_242944858.1 or wecB [WP_079481100.1] | -
Phosphoenolpyruvate:UDP-N-acetyl-D-glucosamine 1-carboxyvinyl-transferase | UDP-N-acetylglucosamine + Phosphoenolpyruvate => Phosphate + UDP-N-acetylglucosamine enolpyruvate | cytosol | 2.5.1.7 | BTM20_RS13215 [WP_079481733.1] or murA [WP_079481633.1] | -
UDP-N-acetyl-D-glucosamine 4-epimerase | UDP-N-acetylglucosamine => UDP-N-acetyl-D-galactosamine | cytosol | 5.1.3.2, 5.1.3.7 | - | -